One subsystem of AGORA2 Streptococcus infantis X, a genome-scale metabolic model of Streptococcus infantis X, version 2.01: 5 reactions and 6 genes.

1. CMP-N-acetylneuraminate:alpha-N-acetylneuraminyl-2,3-beta-D-galactoside alpha-2,8-N-acetylneuraminyltransferase
   CMP-N-acetyl-beta-neuraminate(2-) + alpha-N-acetylneuraminosyl-(2->3)-beta-D-galactosyl-(1->4)-beta-D-glucosylceramide(1-) ⇌ CMP + GD3 + H+  (cytosol)
   Genes: HMPREF1124_RS07185

2. CMP-N-acetylneuraminate:alpha-N-acetylneuraminyl-2,3-beta-D-galactoside alpha-2,8-N-acetylneuraminyltransferase
   alpha-N-Acetylneuraminyl-2,3-beta-D-galactosyl-R + CMP-N-acetyl-beta-neuraminate(2-) ⇌ alpha-N-Acetylneuraminyl-2,8-alpha-N-acetylneuraminyl-2,3-beta-D- galactosyl-R + CMP + H+  (cytosol)
   Genes: HMPREF1124_RS07185

3. Acylneuraminyl hydrolase
   N-acetylneuraminate + GT1b ⇌ GQ1 + H2O  (cytosol)
   Genes: HMPREF1124_RS09935

4. Acylneuraminyl hydrolase
   N-acetylneuraminate + D-galactosyl-N-acylsphingosine + H+ ⇌ N-Acetylneuraminyl-Galactosylceramide + H2O  (cytosol)
   Genes: HMPREF1124_RS09935

5. D-Galactosyl-N-acetyl-D-galactosaminyl-(N-acetylneuraminyl)-D- galactosyl-D-glucosylceramide galactohydrolase
   ganglioside GM1 + H2O ⇌ N-Acetyl-D-galactosaminyl-1,4-beta-N-acetylneuraminyl-2,3-alpha-D- galactosyl-1,4-beta-D-glucosylceramide + D-Galactose  (cytosol)
   Genes: WP_006153054.1 or WP_006152503.1 or HMPREF1124_RS08035 or HMPREF1124_RS09425

Genes: HMPREF1124_RS07185, HMPREF1124_RS09935, WP_006153054.1, WP_006152503.1, HMPREF1124_RS08035, HMPREF1124_RS09425

Subsystem: N-glycan degradation